A KEGG organism pathway
Organism: Sediminibacterium planctonicum (Prokaryotes > Bacteria > Bacteroidota > Sediminibacterium)
The steps and any description are KEGG's general ones. This genome's genes are matched to them by orthology.

[Reaction sequence 1]
1. UMP <=> UDP. ATP + UMP <=> ADP + UDP (R00158, EC 2.7.4.22). Catalysed by uridylate kinase: pyrH (TEGAF0_18440).
2. UDP <=> UTP. ATP + UDP <=> ADP + UTP (R00156, EC 2.7.4.6). Catalysed by nucleoside-diphosphate kinase: ndk (TEGAF0_04820).
3. UTP => CTP. ATP + UTP + Ammonia <=> ADP + Orthophosphate + CTP (R00571, EC 6.3.4.2). Catalysed by CTP synthase: pyrG (TEGAF0_00610). Alternatively: ATP + UTP + L-Glutamine + H2O <=> ADP + Orthophosphate + CTP + L-Glutamate (R00573, EC 6.3.4.2). Catalysed by CTP synthase: pyrG.
4. CTP <=> CDP. ATP + CDP <=> ADP + CTP (R00570, EC 2.7.4.6). Catalysed by nucleoside-diphosphate kinase: ndk.

[Reaction sequence 2]
1. L-Aspartate => Iminoaspartate. L-Aspartate + Oxygen <=> Iminoaspartate + Hydrogen peroxide (R00481, EC 1.4.3.16). Catalysed by L-aspartate oxidase: TEGAF0_16340.
2. Iminoaspartate => Quinolinate. Quinolinate + 2 H2O + Orthophosphate <=> Iminoaspartate + Glycerone phosphate (R04292, EC 2.5.1.72). Catalysed by quinolinate synthase: nadA (TEGAF0_20340).
3. Quinolinate => Nicotinate D-ribonucleotide. Nicotinate D-ribonucleotide + Diphosphate + CO2 <=> Quinolinate + 5-Phospho-alpha-D-ribose 1-diphosphate (R03348, EC 2.4.2.19). Catalysed by nicotinate-nucleotide pyrophosphorylase (carboxylating): TEGAF0_15340.
4. Nicotinate D-ribonucleotide => Deamino-NAD+. ATP + Nicotinate D-ribonucleotide <=> Diphosphate + Deamino-NAD+ (R03005, EC 2.7.7.18). Catalysed by nicotinate-nucleotide adenylyltransferase: nadD (TEGAF0_20220).
5. Deamino-NAD+ => NAD+. ATP + Deamino-NAD+ + L-Glutamine + H2O <=> AMP + Diphosphate + NAD+ + L-Glutamate (R00257, EC 6.3.5.1). Catalysed by NAD+ synthase (glutamine-hydrolysing): TEGAF0_15430.

[Reaction sequence 3]
1. IMP => N6-(1,2-Dicarboxyethyl)-AMP. GTP + IMP + L-Aspartate <=> GDP + Orthophosphate + N6-(1,2-Dicarboxyethyl)-AMP (R01135, EC 6.3.4.4). Catalysed by adenylosuccinate synthase: purA (TEGAF0_15250).
2. N6-(1,2-Dicarboxyethyl)-AMP => AMP. N6-(1,2-Dicarboxyethyl)-AMP <=> Fumarate + AMP (R01083, EC 4.3.2.2). Catalysed by adenylosuccinate lyase: purB (TEGAF0_07600).
3. AMP => ADP. ATP + AMP <=> 2 ADP (R00127, EC 2.7.4.3). Catalysed by adenylate kinase: adk (TEGAF0_18720).
4. ADP => ATP. ATP + NDP <=> ADP + Nucleoside triphosphate (R00331, EC 2.7.4.6). Catalysed by nucleoside-diphosphate kinase: ndk.

[Reaction sequence 4]
1. Octanoyl-[acp] => [Lipoyl-carrier protein E2]-N6-octanoyl-L-lysine. Octanoyl-[acp] + Lipoyl-carrier protein E2 <=> [Lipoyl-carrier protein E2]-N6-octanoyl-L-lysine + Acyl-carrier protein (R12427, EC 2.3.1.181). Catalysed by lipoyl(octanoyl) transferase: lipB (TEGAF0_09970).
2. [Lipoyl-carrier protein E2]-N6-octanoyl-L-lysine => Enzyme N6-(dihydrolipoyl)lysine. [Lipoyl-carrier protein E2]-N6-octanoyl-L-lysine + [Fe-S] cluster scaffold protein carrying a [4Fe-4S]2+ cluster + 2 S-Adenosyl-L-methionine + 2 Reduced [2Fe-2S] ferredoxin + 8 H+ <=> Enzyme N6-(dihydrolipoyl)lysine + [Fe-S] cluster scaffold protein + 2 Hydrogen sulfide + 4 Fe2+ + 2 L-Methionine + 2 5'-Deoxyadenosine + 2 Oxidized [2Fe-2S] ferredoxin (R12423, EC 2.8.1.8). Catalysed by lipoyl synthase: lipA (TEGAF0_01890).
3. From the substrate of step 1: Octanoyl-[acp] => [Glycine cleavage system H]-N6-octanoyl-L-lysine. Octanoyl-[acp] + Glycine cleavage system H <=> [Glycine cleavage system H]-N6-octanoyl-L-lysine + Acyl-carrier protein (R12428, EC 2.3.1.181). Catalysed by lipoyl(octanoyl) transferase: lipB.
4. [Glycine cleavage system H]-N6-octanoyl-L-lysine => Dihydrolipoylprotein. [Glycine cleavage system H]-N6-octanoyl-L-lysine + [Fe-S] cluster scaffold protein carrying a [4Fe-4S]2+ cluster + 2 S-Adenosyl-L-methionine + 2 Reduced [2Fe-2S] ferredoxin + 8 H+ <=> Dihydrolipoylprotein + [Fe-S] cluster scaffold protein + 2 Hydrogen sulfide + 4 Fe2+ + 2 L-Methionine + 2 5'-Deoxyadenosine + 2 Oxidized [2Fe-2S] ferredoxin (R12424, EC 2.8.1.8). Catalysed by lipoyl synthase: lipA.

[Reaction sequence 5 (genes listed for only part of it)]
1. GTP => 2,5-Diamino-6-(5-phospho-D-ribosylamino)pyrimidin-4(3H)-one. GTP + 4 H2O <=> Formate + 2,5-Diamino-6-(5-phospho-D-ribosylamino)pyrimidin-4(3H)-one + 2 Orthophosphate (R00425, EC 3.5.4.25). Catalysed by 3,4-dihydroxy 2-butanone 4-phosphate synthase / GTP cyclohydrolase II: ribBA (TEGAF0_07790).
2. 2,5-Diamino-6-(5-phospho-D-ribosylamino)pyrimidin-4(3H)-one => 5-Amino-6-(5'-phosphoribosylamino)uracil. 2,5-Diamino-6-(5-phospho-D-ribosylamino)pyrimidin-4(3H)-one + H2O <=> 5-Amino-6-(5'-phosphoribosylamino)uracil + Ammonia (R03459, EC 3.5.4.26). Catalysed by diaminohydroxyphosphoribosylaminopyrimidine deaminase / 5-amino-6-(5-phosphoribosylamino)uracil reductase: TEGAF0_11660.
3. 5-Amino-6-(5'-phosphoribosylamino)uracil => 5-Amino-6-(5'-phospho-D-ribitylamino)uracil. 5-Amino-6-(5'-phospho-D-ribitylamino)uracil + NADP+ <=> 5-Amino-6-(5'-phosphoribosylamino)uracil + NADPH + H+ (R03458, EC 1.1.1.193). Catalysed by diaminohydroxyphosphoribosylaminopyrimidine deaminase / 5-amino-6-(5-phosphoribosylamino)uracil reductase: TEGAF0_11660.
4. 5-Amino-6-(5'-phospho-D-ribitylamino)uracil => 5-Amino-6-(1-D-ribitylamino)uracil. Reaction R07280. No gene is listed for this step.
5. New starting compound: D-Ribulose 5-phosphate => L-3,4-Dihydroxybutan-2-one 4-phosphate. D-Ribulose 5-phosphate <=> L-3,4-Dihydroxybutan-2-one 4-phosphate + Formate (R07281, EC 4.1.99.12). Catalysed by 3,4-dihydroxy 2-butanone 4-phosphate synthase / GTP cyclohydrolase II: ribBA.
6. 5-Amino-6-(1-D-ribitylamino)uracil + L-3,4-Dihydroxybutan-2-one 4-phosphate => 6,7-Dimethyl-8-(D-ribityl)lumazine. 5-Amino-6-(1-D-ribitylamino)uracil + L-3,4-Dihydroxybutan-2-one 4-phosphate <=> 6,7-Dimethyl-8-(D-ribityl)lumazine + 2 H2O + Orthophosphate (R04457, EC 2.5.1.78). Catalysed by 6,7-dimethyl-8-ribityllumazine synthase: ribH (TEGAF0_04630).
7. 6,7-Dimethyl-8-(D-ribityl)lumazine => Riboflavin. 2 6,7-Dimethyl-8-(D-ribityl)lumazine <=> Riboflavin + 5-Amino-6-(1-D-ribitylamino)uracil (R00066, EC 2.5.1.9). Catalysed by riboflavin synthase: ribE (TEGAF0_10770).
8. Riboflavin => FMN. ATP + Riboflavin <=> ADP + FMN (R00549, EC 2.7.1.26). Catalysed by riboflavin kinase / FMN adenylyltransferase: ribF (TEGAF0_02160).
9. FMN => FAD. ATP + FMN <=> Diphosphate + FAD (R00161, EC 2.7.7.2). Catalysed by riboflavin kinase / FMN adenylyltransferase: ribF.

[Reaction sequence 6 (genes listed for only part of it)]
1. L-Glutamate => L-Glutamyl-tRNA(Glu). tRNA(Glu) + L-Glutamate + ATP <=> L-Glutamyl-tRNA(Glu) + Diphosphate + AMP (R05578, EC 6.1.1.17). Catalysed by glutamyl-tRNA synthetase: gltX (TEGAF0_24820).
2. L-Glutamyl-tRNA(Glu) => (S)-4-Amino-5-oxopentanoate. Reaction R04109. No gene is listed for this step.
3. (S)-4-Amino-5-oxopentanoate => 5-Aminolevulinate. 5-Aminolevulinate <=> (S)-4-Amino-5-oxopentanoate (R02272, EC 5.4.3.8). Catalysed by glutamate-1-semialdehyde 2,1-aminomutase: hemL (TEGAF0_26030).
4. 5-Aminolevulinate => Porphobilinogen. 2 5-Aminolevulinate <=> Porphobilinogen + 2 H2O (R00036, EC 4.2.1.24). Catalysed by porphobilinogen synthase: hemB (TEGAF0_26020).
5. Porphobilinogen => Hydroxymethylbilane. 4 Porphobilinogen + H2O <=> Hydroxymethylbilane + 4 Ammonia (R00084, EC 2.5.1.61). Catalysed by hydroxymethylbilane synthase: hemC (TEGAF0_25990).
6. Hydroxymethylbilane => Uroporphyrinogen III. Reaction R03165. No gene is listed for this step.
7. Uroporphyrinogen III => Coproporphyrinogen III. Uroporphyrinogen III <=> Coproporphyrinogen III + 4 CO2 (R03197, EC 4.1.1.37). Catalysed by uroporphyrinogen decarboxylase: hemE (TEGAF0_26010).
8. Coproporphyrinogen III => Protoporphyrinogen IX. Coproporphyrinogen III + 2 S-Adenosyl-L-methionine <=> Protoporphyrinogen IX + 2 CO2 + 2 L-Methionine + 2 5'-Deoxyadenosine (R06895, EC 1.3.98.3). Catalysed by oxygen-independent coproporphyrinogen III oxidase: hemN (TEGAF0_26040).
9. Protoporphyrinogen IX => Protoporphyrin. Protoporphyrinogen IX + 3 Acceptor <=> Protoporphyrin + 3 Reduced acceptor (R12605, EC 1.3.99.-). Catalysed by protoporphyrinogen IX oxidase: TEGAF0_26060.
10. Protoporphyrin => Heme. Protoporphyrin + Fe2+ <=> Heme + 2 H+ (R00310, EC 4.98.1.1). Catalysed by protoporphyrin/coproporphyrin ferrochelatase: hemH (TEGAF0_26050).

[Reaction sequence 7]
1. L-Glutamine => Carbamoyl phosphate. 2 ATP + L-Glutamine + HCO3- + H2O <=> 2 ADP + Orthophosphate + L-Glutamate + Carbamoyl phosphate (R00575, EC 6.3.5.5). Catalysed by carbamoyl-phosphate synthase large subunit: TEGAF0_21700, TEGAF0_25750; carbamoyl-phosphate synthase small subunit: carA (TEGAF0_07640).
2. Carbamoyl phosphate => N-Carbamoyl-L-aspartate. Carbamoyl phosphate + L-Aspartate <=> Orthophosphate + N-Carbamoyl-L-aspartate (R01397, EC 2.1.3.2). Catalysed by aspartate carbamoyltransferase catalytic subunit: pyrB (TEGAF0_04920).
3. N-Carbamoyl-L-aspartate => (S)-Dihydroorotate. (S)-Dihydroorotate + H2O <=> N-Carbamoyl-L-aspartate (R01993, EC 3.5.2.3). Catalysed by dihydroorotase: pyrC1 (TEGAF0_23480).
4. (S)-Dihydroorotate => Orotate. (S)-Dihydroorotate + Quinone <=> Orotate + Hydroquinone (R01868, EC 1.3.5.2). Catalysed by dihydroorotate dehydrogenase: pyrD (TEGAF0_15460).
5. Orotate + 5-Phospho-alpha-D-ribose 1-diphosphate => Orotidine 5'-phosphate. Orotidine 5'-phosphate + Diphosphate <=> Orotate + 5-Phospho-alpha-D-ribose 1-diphosphate (R01870, EC 2.4.2.10). Catalysed by orotate phosphoribosyltransferase: pyrE (TEGAF0_04960).
6. Orotidine 5'-phosphate => UMP. Orotidine 5'-phosphate <=> UMP + CO2 (R00965, EC 4.1.1.23). Catalysed by orotidine-5'-phosphate decarboxylase: pyrF (TEGAF0_06870).

[Reaction sequence 8 (genes listed for only part of it)]
1. Malonyl-[acyl-carrier protein] => Malonyl-[acp] methyl ester. Reaction R09543. No gene is listed for this step.
2. Malonyl-[acp] methyl ester => 3-Ketoglutaryl-[acp] methyl ester. Malonyl-[acp] methyl ester + Malonyl-[acyl-carrier protein] <=> 3-Ketoglutaryl-[acp] methyl ester + CO2 + Acyl-carrier protein (R10115, EC 2.3.1.179). Catalysed by 3-oxoacyl-[acyl-carrier-protein] synthase II: fabF (TEGAF0_24590).
3. 3-Ketoglutaryl-[acp] methyl ester => 3-Hydroxyglutaryl-[acp] methyl ester. 3-Ketoglutaryl-[acp] methyl ester + NADPH + H+ <=> 3-Hydroxyglutaryl-[acp] methyl ester + NADP+ (R10116, EC 1.1.1.100). Catalysed by 3-oxoacyl-[acyl-carrier protein] reductase: TEGAF0_18860, fabG (TEGAF0_19230), TEGAF0_25720.
4. 3-Hydroxyglutaryl-[acp] methyl ester => Enoylglutaryl-[acp] methyl ester. Reaction R10117. No gene is listed for this step.
5. Enoylglutaryl-[acp] methyl ester => Glutaryl-[acp] methyl ester. Enoylglutaryl-[acp] methyl ester + NADPH + H+ <=> Glutaryl-[acp] methyl ester + NADP+ (R10118, EC 1.3.1.10). Catalysed by enoyl-[acyl-carrier protein] reductase I: TEGAF0_26610.
6. Glutaryl-[acp] methyl ester => 3-Ketopimeloyl-[acp] methyl ester. Glutaryl-[acp] methyl ester + Malonyl-[acyl-carrier protein] <=> 3-Ketopimeloyl-[acp] methyl ester + CO2 + Acyl-carrier protein (R10119, EC 2.3.1.179). Catalysed by 3-oxoacyl-[acyl-carrier-protein] synthase II: fabF.
7. 3-Ketopimeloyl-[acp] methyl ester => 3-Hydroxypimeloyl-[acp] methyl ester. 3-Ketopimeloyl-[acp] methyl ester + NADPH + H+ <=> 3-Hydroxypimeloyl-[acp] methyl ester + NADP+ (R10120, EC 1.1.1.100). Catalysed by 3-oxoacyl-[acyl-carrier protein] reductase: TEGAF0_18860, fabG, TEGAF0_25720.
8. 3-Hydroxypimeloyl-[acp] methyl ester => Enoylpimeloyl-[acp] methyl ester. Reaction R10121. No gene is listed for this step.
9. Enoylpimeloyl-[acp] methyl ester => Pimeloyl-[acyl-carrier protein] methyl ester. Enoylpimeloyl-[acp] methyl ester + NADPH + H+ <=> Pimeloyl-[acyl-carrier protein] methyl ester + NADP+ (R10122, EC 1.3.1.10). Catalysed by enoyl-[acyl-carrier protein] reductase I: TEGAF0_26610.
10. Pimeloyl-[acyl-carrier protein] methyl ester => Pimeloyl-[acyl-carrier protein]. Reaction R09725. No gene is listed for this step.

[Reaction sequence 9 (genes listed for only part of it)]
1. Tetrahydrofolate => 5,10-Methylenetetrahydrofolate. 5,10-Methylenetetrahydrofolate + Glycine + H2O <=> Tetrahydrofolate + L-Serine (R00945, EC 2.1.2.1). Catalysed by glycine hydroxymethyltransferase: glyA (TEGAF0_13870).
2. 5,10-Methylenetetrahydrofolate <=> 5,10-Methenyltetrahydrofolate. 5,10-Methylenetetrahydrofolate + NADP+ <=> 5,10-Methenyltetrahydrofolate + NADPH (R01220, EC 1.5.1.5). Catalysed by methylenetetrahydrofolate dehydrogenase (NADP+) / methenyltetrahydrofolate cyclohydrolase: folD (TEGAF0_13710).
3. 5,10-Methenyltetrahydrofolate <=> 10-Formyltetrahydrofolate. 5,10-Methenyltetrahydrofolate + H2O <=> 10-Formyltetrahydrofolate + H+ (R01655, EC 3.5.4.9). Catalysed by methylenetetrahydrofolate dehydrogenase (NADP+) / methenyltetrahydrofolate cyclohydrolase: folD.
4. 10-Formyltetrahydrofolate => Tetrahydrofolate. Reaction R00943. No gene is listed for this step.

[Reaction sequence 10 (genes listed for only part of it)]
1. Chorismate => 3-[(1-Carboxyvinyl)oxy]benzoate. Reaction R10666. No gene is listed for this step.
2. 3-[(1-Carboxyvinyl)oxy]benzoate => 6-Amino-6-deoxyfutalosine. S-Adenosyl-L-methionine + 3-[(1-Carboxyvinyl)oxy]benzoate + H2O <=> 6-Amino-6-deoxyfutalosine + L-Methionine + HCO3- (R10667, EC 2.5.1.120). Catalysed by aminodeoxyfutalosine synthase: mqnC-2 (TEGAF0_05530).
3. 6-Amino-6-deoxyfutalosine => Dehypoxanthine futalosine. Reaction R10668. No gene is listed for this step.
4. Dehypoxanthine futalosine => Cyclic dehypoxanthine futalosine. Dehypoxanthine futalosine + S-Adenosyl-L-methionine <=> Cyclic dehypoxanthine futalosine + 5'-Deoxyadenosine + L-Methionine (R08588, EC 1.21.98.1). Catalysed by cyclic dehypoxanthinyl futalosine synthase: mqnC (TEGAF0_16730).
5. Cyclic dehypoxanthine futalosine => 1,4-Dihydroxy-6-naphthoate. Cyclic dehypoxanthine futalosine <=> 1,4-Dihydroxy-6-naphthoate + Glycerone (R08589, EC 4.1.99.29). Catalysed by 5,8-dihydroxy-2-naphthoate synthase: mqnD (TEGAF0_26690).

[Further reactions]
1,4-Dihydroxy-2-naphthoyl-CoA => 1,4-Dihydroxy-2-naphthoate. 1,4-Dihydroxy-2-naphthoyl-CoA + H2O <=> 1,4-Dihydroxy-2-naphthoate + CoA (R07262, EC 3.1.2.28). Catalysed by 1,4-dihydroxy-2-naphthoyl-CoA hydrolase: TEGAF0_04940.
Thiamin monophosphate => Thiamin diphosphate. ATP + Thiamin monophosphate <=> ADP + Thiamin diphosphate (R00617, EC 2.7.4.16). Catalysed by thiamine-monophosphate kinase: thiL (TEGAF0_20670).
Demethylmenaquinol => Menaquinol. Demethylmenaquinol + S-Adenosyl-L-methionine <=> Menaquinol + S-Adenosyl-L-homocysteine (R09736, EC 2.1.1.163). Catalysed by demethylmenaquinone methyltransferase / 2-methoxy-6-polyprenyl-1,4-benzoquinol methylase: menG (TEGAF0_23500).
4-Hydroxy-3-polyprenylbenzoate => 2-Polyprenylphenol. 2-Polyprenylphenol + CO2 <=> 4-Hydroxy-3-polyprenylbenzoate (R04985, EC 4.1.1.98). Catalysed by 4-hydroxy-3-polyprenylbenzoate decarboxylase: TEGAF0_03550; flavin prenyltransferase: TEGAF0_06030.
2-Methoxy-6-all-trans-polyprenyl-1,4-benzoquinol => 5-Methoxy-2-methyl-3-(all-trans-polyprenyl)benzene-1,4-diol. S-Adenosyl-L-methionine + 2-Methoxy-6-all-trans-polyprenyl-1,4-benzoquinol <=> S-Adenosyl-L-homocysteine + 5-Methoxy-2-methyl-3-(all-trans-polyprenyl)benzene-1,4-diol (R09737, EC 2.1.1.201). Catalysed by demethylmenaquinone methyltransferase / 2-methoxy-6-polyprenyl-1,4-benzoquinol methylase: menG.
Cob(II)yrinate a,c diamide => Adenosyl cobyrinate a,c diamide. 2 ATP + 2 Cob(II)yrinate a,c diamide + [Reduced NADPH---hemoprotein reductase] <=> 2 Triphosphate + 2 Adenosyl cobyrinate a,c diamide + [Oxidized NADPH---hemoprotein reductase] (R12184, EC 2.5.1.17). Catalysed by cob(I)alamin adenosyltransferase: TEGAF0_26570.
Dimethylbenzimidazole => N1-(5-Phospho-alpha-D-ribosyl)-5,6-dimethylbenzimidazole. Nicotinate D-ribonucleotide + Dimethylbenzimidazole <=> Nicotinate + N1-(5-Phospho-alpha-D-ribosyl)-5,6-dimethylbenzimidazole + H+ (R04148, EC 2.4.2.21). Catalysed by nicotinate-nucleotide--dimethylbenzimidazole phosphoribosyltransferase: cobT (TEGAF0_22900).
N1-(5-Phospho-alpha-D-ribosyl)-5,6-dimethylbenzimidazole => alpha-Ribazole. N1-(5-Phospho-alpha-D-ribosyl)-5,6-dimethylbenzimidazole + H2O <=> alpha-Ribazole + Orthophosphate (R04594, EC 3.1.3.73). Catalysed by alpha-ribazole phosphatase: gpmA (TEGAF0_22880).
Adenosine-GDP-cobinamide + alpha-Ribazole => Cobamide coenzyme. Cobamide coenzyme + GMP <=> Adenosine-GDP-cobinamide + alpha-Ribazole (R05223, EC 2.7.8.26). Catalysed by adenosylcobinamide-GDP ribazoletransferase: cobS (TEGAF0_22890).
Coproporphyrin III => Fe-coproporphyrin III. Fe-coproporphyrin III + 2 H+ <=> Coproporphyrin III + Fe2+ (R11329, EC 4.99.1.9). Catalysed by protoporphyrin/coproporphyrin ferrochelatase: hemH.
3-Hydroxy-L-kynurenine => 3-Hydroxyanthranilate. 3-Hydroxy-L-kynurenine + H2O <=> 3-Hydroxyanthranilate + L-Alanine (R02668, EC 3.7.1.3). Catalysed by kynureninase: kynU (TEGAF0_06850).
D-Fructose 6-phosphate => D-Mannose 6-phosphate. D-Mannose 6-phosphate <=> D-Fructose 6-phosphate (R00772, EC 5.3.1.8). Catalysed by mannose-6-phosphate isomerase: TEGAF0_03190.
D-Mannose 1-phosphate => GDP-mannose. GTP + D-Mannose 1-phosphate <=> Diphosphate + GDP-mannose (R00885, EC 2.7.7.13). Catalysed by mannose-1-phosphate guanylyltransferase: gcd1 (TEGAF0_25530).
6-(Hydroxymethyl)-7,8-dihydropterin => Dihydropteroate. 6-(Hydroxymethyl)-7,8-dihydropterin + 4-Aminobenzoate <=> Dihydropteroate + H2O (R03066, EC 2.5.1.15). Catalysed by dihydropteroate synthase: folP (TEGAF0_04850).
6-Hydroxymethyl-7,8-dihydropterin diphosphate => Dihydropteroate. 6-Hydroxymethyl-7,8-dihydropterin diphosphate + 4-Aminobenzoate <=> Diphosphate + Dihydropteroate (R03067, EC 2.5.1.15). Catalysed by dihydropteroate synthase: folP.
Dihydropteroate => Dihydrofolate. ATP + Dihydropteroate + L-Glutamate <=> ADP + Orthophosphate + Dihydrofolate (R02237, EC 6.3.2.12, 6.3.2.17). Catalysed by dihydrofolate synthase / folylpolyglutamate synthase: folC (TEGAF0_02960).
Dihydrofolate <=> Tetrahydrofolate. Tetrahydrofolate + NAD+ <=> Dihydrofolate + NADH + H+ (R00936, EC 1.5.1.3). Catalysed by dihydrofolate reductase: folA (TEGAF0_11830).
Dihydrofolate <=> Tetrahydrofolate. Tetrahydrofolate + NADP+ <=> Dihydrofolate + NADPH + H+ (R00939, EC 1.5.1.3). Catalysed by dihydrofolate reductase: folA.
UDP-glucose => UDP-glucuronate. UDP-glucose + H2O + 2 NAD+ <=> UDP-glucuronate + 2 NADH + 2 H+ (R00286, EC 1.1.1.22). Catalysed by UDPglucose 6-dehydrogenase: ugd (TEGAF0_10880).
2-Oxo-3-hydroxy-4-phosphobutanoate <=> O-Phospho-4-hydroxy-L-threonine. O-Phospho-4-hydroxy-L-threonine + 2-Oxoglutarate <=> 2-Oxo-3-hydroxy-4-phosphobutanoate + L-Glutamate (R05085, EC 2.6.1.52). Catalysed by phosphoserine aminotransferase: serC (TEGAF0_17300).
3-Amino-2-oxopropyl phosphate => Pyridoxine phosphate. 3-Amino-2-oxopropyl phosphate + 1-Deoxy-D-xylulose 5-phosphate <=> Pyridoxine phosphate + Orthophosphate + 2 H2O (R05838, EC 2.6.99.2). Catalysed by pyridoxine 5-phosphate synthase: pdxJ (TEGAF0_03540).
Pyridoxine phosphate => Pyridoxal phosphate. Pyridoxine phosphate + Oxygen <=> Hydrogen peroxide + Pyridoxal phosphate (R00278, EC 1.4.3.5). Catalysed by pyridoxamine 5'-phosphate oxidase: pdxH (TEGAF0_21660).
3-Methyl-2-oxobutanoic acid => 2-Dehydropantoate. 5,10-Methylenetetrahydrofolate + 3-Methyl-2-oxobutanoic acid + H2O <=> Tetrahydrofolate + 2-Dehydropantoate (R01226, EC 2.1.2.11). Catalysed by 3-methyl-2-oxobutanoate hydroxymethyltransferase: panB (TEGAF0_08730).
D-4'-Phosphopantothenate => (R)-4'-Phosphopantothenoyl-L-cysteine. CTP + D-4'-Phosphopantothenate + L-Cysteine <=> CMP + Diphosphate + (R)-4'-Phosphopantothenoyl-L-cysteine (R04231, EC 6.3.2.5). Catalysed by phosphopantothenoylcysteine decarboxylase / phosphopantothenate---cysteine ligase: TEGAF0_08710.
(R)-4'-Phosphopantothenoyl-L-cysteine => Pantetheine 4'-phosphate. (R)-4'-Phosphopantothenoyl-L-cysteine <=> Pantetheine 4'-phosphate + CO2 (R03269, EC 4.1.1.36). Catalysed by phosphopantothenoylcysteine decarboxylase / phosphopantothenate---cysteine ligase: TEGAF0_08710.
Pantetheine 4'-phosphate => Dephospho-CoA. ATP + Pantetheine 4'-phosphate <=> Diphosphate + Dephospho-CoA (R03035, EC 2.7.7.3). Catalysed by pantetheine-phosphate adenylyltransferase: coaD (TEGAF0_04930).
Pimeloyl-[acyl-carrier protein] => 8-Amino-7-oxononanoate. Pimeloyl-[acyl-carrier protein] + L-Alanine <=> 8-Amino-7-oxononanoate + Acyl-carrier protein + CO2 (R10124, EC 2.3.1.47). Catalysed by 8-amino-7-oxononanoate synthase: TEGAF0_19940.
Pimeloyl-CoA => 8-Amino-7-oxononanoate. Pimeloyl-CoA + L-Alanine <=> 8-Amino-7-oxononanoate + CoA + CO2 (R03210, EC 2.3.1.47). Catalysed by 8-amino-7-oxononanoate synthase: TEGAF0_19940.
Phosphoenolpyruvate => (2R)-O-Phospho-3-sulfolactate. (2R)-O-Phospho-3-sulfolactate <=> Sulfite + Phosphoenolpyruvate (R07476, EC 4.4.1.19). Catalysed by phosphosulfolactate synthase: TEGAF0_00680.
L-Valine <=> 3-Methyl-2-oxobutanoic acid. L-Valine + 2-Oxoglutarate <=> 3-Methyl-2-oxobutanoic acid + L-Glutamate (R01214, EC 2.6.1.42). Catalysed by branched-chain amino acid aminotransferase: ilvE_1 (TEGAF0_00730), ilvE_3 (TEGAF0_17200).
Dephospho-CoA => CoA. ATP + Dephospho-CoA <=> ADP + CoA (R00130, EC 2.7.1.24). Catalysed by dephospho-CoA kinase: coaE (TEGAF0_05610).
GTP => (8S)-3',8-Cyclo-7,8-dihydroguanosine 5'-triphosphate. GTP + S-Adenosyl-L-methionine + Reduced acceptor <=> (8S)-3',8-Cyclo-7,8-dihydroguanosine 5'-triphosphate + 5'-Deoxyadenosine + L-Methionine + Acceptor (R09394, EC 4.1.99.22). Catalysed by GTP 3',8-cyclase: moaA (TEGAF0_12200).
3-Aminopropanal => beta-Alanine. 3-Aminopropanal + NAD+ + H2O <=> beta-Alanine + NADH + H+ (R00904, EC 1.2.1.3). Catalysed by aldehyde dehydrogenase (NAD+): TEGAF0_18030.
Chorismate => 4-Amino-4-deoxychorismate. Chorismate + L-Glutamine <=> 4-Amino-4-deoxychorismate + L-Glutamate (R01716, EC 2.6.1.85). Catalysed by para-aminobenzoate synthetase component I: pabB (TEGAF0_15270).
GTP => 7,8-Dihydroneopterin 3'-triphosphate. GTP + H2O <=> 7,8-Dihydroneopterin 3'-triphosphate + Formate (R00424, EC 3.5.4.16). Catalysed by GTP cyclohydrolase IA: folE2 (TEGAF0_26730).
7,8-Dihydroneopterin 3'-triphosphate => 6-Pyruvoyltetrahydropterin. 7,8-Dihydroneopterin 3'-triphosphate <=> 6-Pyruvoyltetrahydropterin + Triphosphate (R04286, EC 4.2.3.12). Catalysed by 6-pyruvoyltetrahydropterin/6-carboxytetrahydropterin synthase: TEGAF0_24280, TEGAF0_26710, ygcM (TEGAF0_26720).
NAD+ => NADP+. ATP + NAD+ <=> ADP + NADP+ (R00104, EC 2.7.1.23). Catalysed by NAD+ kinase: nadK (TEGAF0_18270).
Dihydrofolate <=> Folate. Dihydrofolate + NAD+ <=> Folate + NADH + H+ (R02235, EC 1.5.1.3). Catalysed by dihydrofolate reductase: folA.
Folate => Tetrahydrofolate. Tetrahydrofolate + 2 NAD+ <=> Folate + 2 NADH + 2 H+ (R00937, EC 1.5.1.3). Catalysed by dihydrofolate reductase: folA.
Tetrahydrofolate <=> THF-L-glutamate. ATP + Tetrahydrofolate + L-Glutamate <=> ADP + Orthophosphate + THF-L-glutamate (R00942, EC 6.3.2.17). Catalysed by dihydrofolate synthase / folylpolyglutamate synthase: folC.
Folate => Tetrahydrofolate. Tetrahydrofolate + 2 NADP+ <=> Folate + 2 NADPH + 2 H+ (R00940, EC 1.5.1.3). Catalysed by dihydrofolate reductase: folA.
Dihydrofolate <=> Folate. Dihydrofolate + NADP+ <=> Folate + NADPH + H+ (R02236, EC 1.5.1.3). Catalysed by dihydrofolate reductase: folA.
Enzyme N6-(dihydrolipoyl)lysine <=> Enzyme N6-(lipoyl)lysine. Enzyme N6-(dihydrolipoyl)lysine + NAD+ <=> Enzyme N6-(lipoyl)lysine + NADH + H+ (R07618, EC 1.8.1.4). Catalysed by dihydrolipoyl dehydrogenase: lpdA2 (TEGAF0_09010).
L-Methionine => S-Adenosyl-L-methionine. Orthophosphate + Diphosphate + S-Adenosyl-L-methionine <=> ATP + L-Methionine + H2O (R00177, EC 2.5.1.6). Catalysed by S-adenosylmethionine synthetase: metK (TEGAF0_01690).
Cob(I)alamin => Cobamide coenzyme. ATP + Cob(I)alamin <=> Triphosphate + Cobamide coenzyme (R01492, EC 2.5.1.17). Catalysed by cob(I)alamin adenosyltransferase: TEGAF0_26570.
3-(4-Hydroxyphenyl)pyruvate => Homogentisate. 3-(4-Hydroxyphenyl)pyruvate + Oxygen <=> Homogentisate + CO2 (R02521, EC 1.13.11.27). Catalysed by 4-hydroxyphenylpyruvate dioxygenase: hppD (TEGAF0_04060).
L-Cysteine => [Enzyme]-S-sulfanylcysteine. [Enzyme]-cysteine + L-Cysteine <=> [Enzyme]-S-sulfanylcysteine + L-Alanine (R07460, EC 2.8.1.7). Catalysed by cysteine desulfurase: TEGAF0_06910, iscS (TEGAF0_24620).
7,8-Dihydrobiopterin => Tetrahydrobiopterin. Tetrahydrobiopterin + NADP+ <=> 7,8-Dihydrobiopterin + NADPH + H+ (R11765, EC 1.5.1.3). Catalysed by dihydrofolate reductase: folA.
THF-polyglutamate <=> THF-polyglutamate. ATP + THF-polyglutamate(n) + L-Glutamate <=> ADP + Orthophosphate + THF-polyglutamate(n+1) (R04241, EC 6.3.2.17). Catalysed by dihydrofolate synthase / folylpolyglutamate synthase: folC.

[Other genes on the map]
folK (TEGAF0_08000): 2-amino-4-hydroxy-6-hydroxymethyldihydropteridine diphosphokinase [K00950; EC 2.7.6.3]

This pathway is Biosynthesis of cofactors - Sediminibacterium planctonicum.
KEGG pathway sedt01240
Class: Pathway map

[Modules complete in this genome]
Adenine ribonucleotide biosynthesis, IMP => ADP,ATP (M00049)
Pyrimidine ribonucleotide biosynthesis, UMP => UDP/UTP,CDP/CTP (M00052)
NAD biosynthesis, aspartate => quinolinate => NAD (M00115)
Lipoic acid biosynthesis, plants and bacteria, octanoyl-ACP => dihydrolipoyl-E2/H (M00881)
